# De Novo Triacylglycerol Biosynthesis TG(20:0/18:0/20:3(8Z,11Z,14Z)) (SMP0159689)

Organism: Bos taurus
Category: Metabolite Pathway / Metabolic
Propagated by homology from SMP0033730

## Description
A triglyceride (TG, triacylglycerol, TAG, or triacylglyceride) is an ester derived from glycerol and three fatty acids. Triglycerides are the main constituents of body fat in humans and other animals, as well as vegetable fat. They are also present in the blood to enable the bidirectional transference of adipose fat and blood glucose from the liver, and are a major component of human skin oils. (Wikipedia) De novo biosynthesis of triglycerides is also known as the phosphatidic acid pathway, and it is mainly associated with the liver and adipose tissue. All membrane-localized enzymes are coloured dark green in the image. First, dihydroxyacetone phosphate (or glycerone phosphate) from glycolysis is used by the cytosolic enzyme glycerol-3-phosphate dehydrogenase [NAD(+)] to synthesize sn-glycerol 3-phosphate. Second, the mitochondrial outer membrane enzyme glycerol-3-phosphate acyltransferase esterifies an acyl-group to the sn-1 position of sn-glycerol 3-phosphate to form 1-acyl-sn-glycerol 3-phosphate (lysophosphatidic acid or LPA). The next three steps are localized to the endoplasmic reticulum membrane. The enzyme 1-acyl-sn-glycerol-3-phosphate acyltransferase converts LPA into phosphatidic acid (1,2-diacyl-sn-glycerol 3-phosphate) by esterifying an acyl-group to the sn-2 position of the glycerol backbone. Next, magnesium-dependent phosphatidate phosphatase catalyzes the conversion of phosphatidic acid into diacylglycerol. Last, the enzyme diacylglycerol O-acyltransferase synthesizes triacylglycerol from diacylglycerol and a fatty acyl-CoA.

## Proteins
Glycerol-3-phosphate dehydrogenase [NAD(+)], cytoplasmic (GPD1, Q5EA88)

## Metabolites
Coenzyme A; DG(20:0/18:0/0:0); Dihomo-γ-Linolenoyl-CoA; Dihydroxyacetone phosphate; Eicosanoyl-CoA; Glycerol 3-phosphate; Hydrogen Ion; LysoPA(20:0/0:0); NAD; NADH; PA(20:0/18:0); Phosphate; Stearoyl-CoA; TG(20:0/18:0/20:3(8Z,11Z,14Z)); Water

## Reactions among these elements
1. Dihydroxyacetone phosphate + NADH => Glycerol 3-phosphate + NAD; catalyst: Glycerol-3-phosphate dehydrogenase [NAD(+)], cytoplasmic (GPD1)
2. Eicosanoyl-CoA + Glycerol 3-phosphate => Coenzyme A + LysoPA(20:0/0:0); catalyst: Glycerol-3-phosphate acyltransferase (GNPAT)
3. LysoPA(20:0/0:0) + Stearoyl-CoA => Coenzyme A + PA(20:0/18:0); catalyst: 1-Acyl-sn-glycerol-3-phosphate acyltransferase (AGPAT1)
4. PA(20:0/18:0) + Water => DG(20:0/18:0/0:0) + Phosphate; catalyst: Phosphatidate phosphatase
5. DG(20:0/18:0/0:0) + Dihomo-γ-Linolenoyl-CoA => TG(20:0/18:0/20:3(8Z,11Z,14Z)) + Coenzyme A; catalyst: Diacylglycerol O-acyltransferase

## References
PMID 16305752, PMID 16276094, PMID 11860120, PMID 19393038, PMID 11827942, PMID 12077321